One subsystem of 1382925.3 (emmamglass/PATHGENN), a genome-scale metabolic model of Helicobacter pylori oki673: 39 reactions and 11 genes.
The model file names no subsystems; reactions are grouped by the subsystem or pathway that their identifiers have in BiGG, VMH, KEGG or MetaCyc, so a group may be only a fragment of its pathway.
The model names genes by KEGG entries, such as hpyg:HPOKI673_02855. These are probably homologs, not this organism's own genes.

1. (3R)-3-Hydroxypalmitoyl-[acyl-carrier-protein]:NADP+ oxidoreductase, EC 1.1.1.100, 2.3.1.85, 2.3.1.86
   R-3-hydroxypalmitoyl-acyl-carrierprotein- + NADP + 2 H+ ⇌ 3-oxohexadecanoyl-acp + NADPH  (cytosol)
   Genes: hpyg:HPOKI673_02855 or pmx:PERMA_1399

2. 3-oxoacyl-[acyl-carrier-protein] synthase, EC 2.3.1.179, 2.3.1.180, 2.3.1.41
   Myristoyl-ACP + Malonyl-acyl-carrierprotein- ⇌ CO2 + 3-oxohexadecanoyl-acp + ACP  (cytosol)
   Genes: hpyg:HPOKI673_02840

3. FabD, EC 2.3.1.39, 2.3.1.85, 2.3.1.86
   Malonyl-CoA + ACP + H+ ⇌ Malonyl-acyl-carrierprotein- + CoA  (cytosol)
   Genes: hps:HPSH_00445

4. 3-oxo-hexanoyl-[acyl-carrier protein] synthase, EC 2.3.1.179, 2.3.1.180, 2.3.1.41
   Butyryl-ACP + Malonyl-acyl-carrierprotein- ⇌ CO2 + 3-Oxohexanoyl-[acp] + ACP  (cytosol)
   Genes: hpyg:HPOKI673_02840

5. 3-Hydroxyhexanoyl-[Acyl-Carrier Protein] Reductase, EC 1.1.1.100, 2.3.1.85, 2.3.1.86
   D-3-Hydroxyhexanoyl-[acp] + NADP ⇌ 3-Oxohexanoyl-[acp] + NADPH  (cytosol)
   Genes: hpyg:HPOKI673_02855 or pmx:PERMA_1399

6. 3-oxo-decanoyl-[acyl-carrier protein] synthase, EC 2.3.1.179, 2.3.1.180, 2.3.1.41
   Octanoyl-ACP + Malonyl-acyl-carrierprotein- ⇌ CO2 + 3-oxodecanoyl-acp + ACP  (cytosol)
   Genes: hpyg:HPOKI673_02840

7. (3R)-3-Hydroxydecanoyl-[acyl-carrier-protein]:NADP+ oxidoreductase, EC 1.1.1.100, 2.3.1.85, 2.3.1.86
   (R)-3-Hydroxydecanoyl-[acyl-carrier protein] + NADP ⇌ 3-oxodecanoyl-acp + NADPH + H+  (cytosol)
   Genes: hpyg:HPOKI673_02855 or pmx:PERMA_1399

8. Beta-Ketoacyl-Acp Synthetase, EC 2.3.1.179, 2.3.1.180, 2.3.1.41
   Dodecanoyl-ACP + Malonyl-acyl-carrierprotein- ⇌ CO2 + 3-oxotetradecanoyl-acp + ACP  (cytosol)
   Genes: hpyg:HPOKI673_02840

9. 3-Oxo-Meristoyl-[Acyl-Carrier Protein] Reductase, EC 1.1.1.100, 2.3.1.85, 2.3.1.86
   HMA + NADP ⇌ 3-oxotetradecanoyl-acp + NADPH  (cytosol)
   Genes: hpyg:HPOKI673_02855 or pmx:PERMA_1399

10. 3-oxo-octanoyl-[acyl-carrier protein] synthase, EC 2.3.1.179, 2.3.1.180, 2.3.1.41
   Hexanoyl-ACP + H+ + Malonyl-acyl-carrierprotein- ⇌ CO2 + 3-oxooctanoyl-acp + ACP  (cytosol)
   Genes: hpyg:HPOKI673_02840

11. (3R)-3-Hydroxyoctanoyl-[acyl-carrier-protein]:NADP+ oxidoreductase, EC 1.1.1.100, 2.3.1.85, 2.3.1.86
   (R)-3-Hydroxyoctanoyl-[acyl-carrier protein] + NADP ⇌ 3-oxooctanoyl-acp + NADPH + H+  (cytosol)
   Genes: hpyg:HPOKI673_02855 or pmx:PERMA_1399

12. Acetoacetyl-[Acyl-Carrier Protein] Synthase, EC 2.3.1.179, 2.3.1.180, 2.3.1.41
   Acetyl-ACP + Malonyl-acyl-carrierprotein- ⇌ CO2 + Acetoacetyl-ACP + ACP  (cytosol)
   Genes: hpyg:HPOKI673_02840

13. (3R)-3-Hydroxybutanoyl-[acyl-carrier protein]:NADP+ oxidoreductase, EC 1.1.1.100, 2.3.1.85, 2.3.1.86
   (R)-3-Hydroxybutanoyl-[acyl-carrier protein] + NADP ⇌ Acetoacetyl-ACP + NADPH  (cytosol)
   Genes: hpyg:HPOKI673_02855 or pmx:PERMA_1399

14. 3-oxo-dodecanoyl-[acyl-carrier protein] synthase, EC 2.3.1.179, 2.3.1.180, 2.3.1.41
   Decanoyl-ACP + Malonyl-acyl-carrierprotein- ⇌ CO2 + 3-oxododecanoyl-acp + ACP  (cytosol)
   Genes: hpyg:HPOKI673_02840

15. 3-Oxo-Dodecanoyl-[Acyl-Carrier Protein] Reductase, EC 1.1.1.100, 2.3.1.85, 2.3.1.86
   D-3-Hydroxydodecanoyl-[acp] + NADP ⇌ 3-oxododecanoyl-acp + NADPH  (cytosol)
   Genes: hpyg:HPOKI673_02855 or pmx:PERMA_1399

16. 3-Oxoacyl-[Acyl-Carrier-Protein] Synthase Homolog, EC 2.3.1.-, 2.3.1.179, 2.3.1.41
   hexadecanoyl-acp + H+ + Malonyl-acyl-carrierprotein- ⇌ 3-Oxostearoyl-[acp] + CO2 + ACP  (cytosol)
   Genes: hpyg:HPOKI673_02840

17. ACCOACr, EC 6.4.1.2
   ATP + Acetyl-CoA + H2CO3 → ADP + Phosphate + H+ + Malonyl-CoA  (cytosol)
   Genes: hpyd:HPOKI128_05105 or hpo:HMPREF4655_21183 or hps:HPSH_04090 or hpyg:HPOKI673_05370

18. Fatty-Acid Synthase, EC 2.3.1.85, 2.3.1.86, 4.2.1.58
   (R)-3-Hydroxyoctanoyl-[acyl-carrier protein] ⇌ (2E)-Octenoyl-[acp] + H2O  (cytosol)
   Genes: hpyg:HPOKI673_06925

19. Enoyl-[Acyl-Carrier-Protein] Reductase (Nadph) (N-C8:0), EC 1.3.1.10, 1.3.1.39, 2.3.1.85
   NADPH + H+ + (2E)-Octenoyl-[acp] ⇌ NADP + Octanoyl-ACP  (cytosol)
   Genes: hpf:HPF30_1099

20. Trans Oct-2-Enoyl-[Acp] Reductase, EC 1.3.1.9, 2.3.1.86
   NAD + Octanoyl-ACP ⇌ NADH + H+ + (2E)-Octenoyl-[acp]  (cytosol)
   Genes: hpf:HPF30_1099

21. Fatty-Acid Synthase, EC 2.3.1.85, 2.3.1.86, 4.2.1.58
   D-3-Hydroxyhexanoyl-[acp] ⇌ (2E)-Hexenoyl-[acp] + H2O  (cytosol)
   Genes: hpyg:HPOKI673_06925

22. Enoyl-[Acyl-Carrier-Protein] Reductase (Nadph) (N-C6:0), EC 1.3.1.10, 1.3.1.39, 2.3.1.85
   NADPH + H+ + (2E)-Hexenoyl-[acp] ⇌ NADP + Hexanoyl-ACP  (cytosol)
   Genes: hpf:HPF30_1099

23. Trans Hex-2-Enoyl-[Acp]-Reductase, EC 1.3.1.9, 2.3.1.86
   NAD + Hexanoyl-ACP ⇌ NADH + H+ + (2E)-Hexenoyl-[acp]  (cytosol)
   Genes: hpf:HPF30_1099

24. Fatty-Acid Synthase, EC 2.3.1.85, 2.3.1.86, 4.2.1.58
   (R)-3-Hydroxydecanoyl-[acyl-carrier protein] ⇌ (2E)-Decenoyl-[acp] + H2O + H+  (cytosol)
   Genes: hpyg:HPOKI673_06925

25. 2enoyl-acp reductase (c10:0), EC 1.3.1.9, 2.3.1.86
   NAD + Decanoyl-ACP ⇌ NADH + 2 H+ + (2E)-Decenoyl-[acp]  (cytosol)
   Genes: hpf:HPF30_1099

26. Enoyl-[Acyl-Carrier-Protein] Reductase (Nadph) (N-C10:0), EC 1.3.1.10, 2.3.1.85
   NADPH + 2 H+ + (2E)-Decenoyl-[acp] ⇌ NADP + Decanoyl-ACP  (cytosol)
   Genes: hpf:HPF30_1099

27. Crotonoyl-[Acyl-Carrier-Protein] Hydratase, EC 4.2.1.58
   (R)-3-Hydroxybutanoyl-[acyl-carrier protein] ⇌ But-2-enoyl-[acyl-carrier protein] + H2O  (cytosol)
   Genes: hpyg:HPOKI673_06925

28. 2enoyl-acp reductase (c4:0), EC 1.3.1.9, 2.3.1.86
   NAD + Butyryl-ACP ⇌ NADH + 2 H+ + But-2-enoyl-[acyl-carrier protein]  (cytosol)
   Genes: hpf:HPF30_1099

29. Enoyl-[Acyl-Carrier-Protein] Reductase (Nadph) (N-C4:0), EC 1.3.1.10
   NADPH + 2 H+ + But-2-enoyl-[acyl-carrier protein] ⇌ NADP + Butyryl-ACP  (cytosol)
   Genes: hpf:HPF30_1099

30. Fatty-Acid Synthase, EC 2.3.1.85, 2.3.1.86, 4.2.1.58
   D-3-Hydroxydodecanoyl-[acp] ⇌ (2E)-Dodecenoyl-[acp] + H2O  (cytosol)
   Genes: hpyg:HPOKI673_06925

31. Trans Dodec-2-Enoyl-[Acp] Reductase, EC 1.3.1.9, 2.3.1.86
   NAD + Dodecanoyl-ACP ⇌ NADH + 2 H+ + (2E)-Dodecenoyl-[acp]  (cytosol)
   Genes: hpf:HPF30_1099

32. Enoyl-[Acyl-Carrier-Protein] Reductase (Nadph) (N-C12:0), EC 1.3.1.10, 1.3.1.39, 2.3.1.85
   NADPH + 2 H+ + (2E)-Dodecenoyl-[acp] ⇌ NADP + Dodecanoyl-ACP  (cytosol)
   Genes: hpf:HPF30_1099

33. Fatty-Acid Synthase, EC 2.3.1.85, 2.3.1.86, 4.2.1.59
   HMA ⇌ (2E)-Tetradecenoyl-[acp] + H2O  (cytosol)
   Genes: hpyg:HPOKI673_06925

34. C-acyltransferase(decarboxylating, oxoacyl- and enoyl-reducing), EC 1.3.1.9, 2.3.1.86
   NAD + Myristoyl-ACP ⇌ NADH + 2 H+ + (2E)-Tetradecenoyl-[acp]  (cytosol)
   Genes: hpf:HPF30_1099

35. C-acyltransferase(decarboxylating, oxoacyl- and enoyl-reducing and, EC 1.3.1.10, 2.3.1.85
   NADP + Myristoyl-ACP ⇌ NADPH + 2 H+ + (2E)-Tetradecenoyl-[acp]  (cytosol)
   Genes: hpf:HPF30_1099

36. Fatty-Acid Synthase, EC 2.3.1.85, 2.3.1.86, 4.2.1.61
   2 H+ + R-3-hydroxypalmitoyl-acyl-carrierprotein- ⇌ (2E)-Hexadecenoyl-[acp] + H2O  (cytosol)
   Genes: hpyg:HPOKI673_06925

37. Hexadecanoyl-[Acyl-Carrier Protein:Malonyl-Coa, EC 1.3.1.10, 2.3.1.85
   NADPH + H+ + (2E)-Hexadecenoyl-[acp] ⇌ NADP + hexadecanoyl-acp  (cytosol)
   Genes: hpf:HPF30_1099

38. 2enoyl-acp reductase (c16:0), EC 1.3.1.9, 2.3.1.86
   NAD + hexadecanoyl-acp ⇌ NADH + H+ + (2E)-Hexadecenoyl-[acp]  (cytosol)
   Genes: hpf:HPF30_1099

39. Acyl-Coenzyme A Ligase, EC 6.2.1.3
   Palmitate + ATP + CoA → Palmitoyl-CoA + PPi + AMP + H+  (cytosol)
   Genes: ful:C4N20_00865

Subsystem: Fatty acid biosynthesis